One subsystem of AGORA2 Pseudomonas aeruginosa 2192, a genome-scale metabolic model of Pseudomonas aeruginosa 2192, version 2.01: 29 reactions and 63 genes.
Reactions are grouped by the subsystem they have in other AGORA2 strains.

1. aldehyde dehydrogenase (aminoacetaldehyde, nad[c]), EC 1.2.1.3
   Aminoacetaldehyde + H2O + NAD+ <=> Glycine + 2 H+ + NADH  (cytoplasm)
   Genes: WP_003112672.1 or PA2G_RS23715 or PA2G_RS21165 or WP_003160203.1 or PA2G_RS17815 or WP_003113043.1 or WP_043884903.1 or PA2G_RS10530 or WP_004351750.1 or WP_003120440.1 or WP_004351623.1 or WP_003107137.1 or PA2G_RS18675 or WP_004350406.1

2. acetaldehyde dehydrogenase (acetylating), EC 1.2.1.10
   Acetaldehyde + CoA + NAD+ <=> Acetyl-CoA + H+ + NADH  (cytoplasm)
   Genes: PA2G_RS05550

3. Acetyl-CoA:carbon-dioxide ligase (ADP-forming), EC 6.4.1.2
   Acetyl-CoA + Carboxybiotin-carboxyl-carrier protein => Holocarboxylase (biotin covalent bound to Lys residue of apoC) + Malonyl-CoA  (cytoplasm)
   Genes: unknown gene and PA2G_RS15870

4. phosphotransacetylase, EC 2.3.1.8
   Acetyl-CoA + phosphate <=> Acetyl phosphate + CoA  (cytoplasm)
   Genes: WP_003114221.1 or PA2G_RS30870

5. acetate kinase, EC 2.7.2.1
   Acetate + ATP <=> Acetyl phosphate + ADP  (cytoplasm)
   Genes: PA2G_RS30875 or WP_003085814.1

6. acylphosphatase (2), EC 3.6.1.7
   Acetyl phosphate + H2O => Acetate + H+ + phosphate  (cytoplasm)
   Genes: PA2G_RS31510

7. Pyrophosphate:acetate phosphotransferase
   Acetate + Diphosphate => Acetyl phosphate + phosphate  (cytoplasm)
   Genes: PA2G_RS24440 or WP_003100033.1

8. Acyl-CoA hydrolase
   Acyl coenzyme A + H2O <=> R total + CoA + 2 H+  (cytoplasm)
   Genes: PA2G_RS16385 or PA2G_RS19810 or PA2G_RS09255

9. (R)-Acetoin racemase
   (R)-Acetoin <=> (S)-Acetoin  (cytoplasm)
   Genes: WP_004352255.1 or PA2G_RS23205

10. 2-Oxogluterate synthase, EC 1.2.4.2, 1.8.1.4, 2.3.1.61
   CO2 + NADH + Succinyl-CoA => 2-Oxoglutarate + CoA + NAD+  (cytoplasm)
   Genes: PA2G_RS02840 or PA2G_RS02850 or PA2G_RS02845

11. alcohol dehydrogenase (glycerol), EC 1.1.1.1
   D-Glyceraldehyde + H+ + NADH <=> Glycerol + NAD+  (cytoplasm)
   Genes: PA2G_RS06750 or PA2G_RS19330 or WP_004350418.1 or PA2G_RS05550 or PA2G_RS24370 or PA2G_RS07070 or WP_004349780.1 or WP_003101834.1 or PA2G_RS00660 or WP_003119102.1 or PA2G_RS06180 or WP_003113628.1

12. alcohol dehydrogenase Propanal
   H+ + NADH + Propanal <=> NAD+ + 1-Propanol  (cytoplasm)
   Genes: WP_003158800.1

13. 2-Hydroxyethylenedicarboxylate hydro-lyase
   enol-Oxaloacetate <=> Acetylenedicarboxylate + H2O  (cytoplasm)
   Genes: WP_003133501.1

14. acetylenedicarboxylate carboxy-lyase (pyruvate-forming)
   Acetylenedicarboxylate + H2O + H+ <=> CO2 + Pyruvate  (cytoplasm)
   Genes: WP_003133501.1

15. 2-aceto-2-hydroxybutanoate synthase, EC 2.2.1.6
   2-Oxobutanoate + H+ + Pyruvate => (S)-2-Aceto-2-hydroxybutanoate + CO2  (cytoplasm)
   Genes: WP_003101357.1

16. 4-hydroxy-2-oxohexanoate pyruvate-lyase (propanal-forming)
   Propanal + Pyruvate <=> 4-Hydroxy-2-oxohexanoate  (cytoplasm)
   Genes: PA2G_RS00355

17. D-Lactate Dehydrogenase, EC 1.1.1.28
   D-lactate + NAD+ <=> H+ + NADH + Pyruvate  (cytoplasm)
   Genes: PA2G_RS31365 or PA2G_RS31365

18. pyruvaldehyde NAD oxidoreductase
   H2O + methylglyoxal + NAD+ <=> 2 H+ + NADH + Pyruvate  (cytoplasm)
   Genes: WP_004349713.1

19. pyruvate oxidase, EC 1.2.2.2
   H2O + Pyruvate + Ubiquinone-8 => Acetate + CO2 + Ubiquinol-8  (cytoplasm)
   Genes: PA2G_RS23790

20. Lactaldehyde Dehydrogenase, EC 1.2.1.22
   H2O + (S)-lactaldehyde + NAD+ => 2 H+ + L-lactate + NADH  (cytoplasm)
   Genes: PA2G_RS31840

21. L-Lactate dehydrogenase, irreversible
   2 Ferricytochrome c + L-lactate => 2 Ferrocytochrome C + 2 H+ + Pyruvate  (cytoplasm)
   Genes: PA2G_RS07610 or PA2G_RS26515

22. L-Lactate dehydrogenase (ubiquinone), EC 1.1.2.3
   L-lactate + Ubiquinone-8 => Pyruvate + Ubiquinol-8  (cytoplasm)
   Genes: PA2G_RS07610 or PA2G_RS26515

23. L-Lactate dehydrogenase (menaquinone), EC 1.1.2.3
   L-lactate + Menaquinone 8 => Menaquinol 8 + Pyruvate  (cytoplasm)
   Genes: PA2G_RS07610 or PA2G_RS26515

24. Lactaldehyde Dehydrogenase, EC 1.2.1.23
   H2O + (R)-lactaldehyde + NAD+ => 2 H+ + D-lactate + NADH  (cytoplasm)
   Genes: WP_004349713.1

25. D-Lactate dehydrogenase irreversible, EC 1.1.2.4, 1.1.2.5
   2 Ferricytochrome c + D-lactate => 2 Ferrocytochrome C + 2 H+ + Pyruvate  (cytoplasm)
   Genes: PA2G_RS31365

26. D-lactate dehydrogenase, EC 1.1.2.4
   D-lactate + Ubiquinone-8 => Pyruvate + Ubiquinol-8  (cytoplasm)
   Genes: PA2G_RS31365

27. Malic Enzyme (NADP), EC 1.1.1.40
   L-malate + NADP+ => CO2 + NADPH + Pyruvate  (cytoplasm)
   Genes: PA2G_RS25105

28. Hydroxyacylglutathione Hydrolase, EC 3.1.2.6
   H2O + (R)-S-lactoylglutathionate(1-) => Reduced glutathione + H+ + D-lactate  (cytoplasm)
   Genes: PA2G_RS04305 or WP_003120243.1 or WP_003149790.1

29. Lactoylglutathione Lyase, EC 4.4.1.5
   Reduced glutathione + methylglyoxal => (R)-S-lactoylglutathionate(1-)  (cytoplasm)
   Genes: WP_003112706.1 or WP_004350382.1 or WP_003110007.1 or PA2G_RS24785 or WP_003101793.1 or PA2G_RS29790 or PA2G_RS14970

Genes: WP_003112672.1, PA2G_RS23715, PA2G_RS21165, WP_003160203.1, PA2G_RS17815, WP_003113043.1, WP_043884903.1, PA2G_RS10530, WP_004351750.1, WP_003120440.1, WP_004351623.1, WP_003107137.1, PA2G_RS18675, WP_004350406.1, PA2G_RS05550, PA2G_RS15870, WP_003101357.1, PA2G_RS30875, WP_003085814.1, PA2G_RS16385, PA2G_RS19810, PA2G_RS09255, WP_003133501.1, WP_004352255.1, PA2G_RS23205, PA2G_RS31510, PA2G_RS02840, PA2G_RS02850, PA2G_RS02845, PA2G_RS06750, PA2G_RS19330, WP_004350418.1, PA2G_RS24370, PA2G_RS07070, WP_004349780.1, WP_003101834.1, PA2G_RS00660, WP_003119102.1, PA2G_RS06180, WP_003113628.1, WP_003158800.1, PA2G_RS31365, PA2G_RS04305, WP_003120243.1, WP_003149790.1, PA2G_RS00355, PA2G_RS31840, WP_004349713.1, WP_003112706.1, WP_004350382.1, WP_003110007.1, PA2G_RS24785, WP_003101793.1, PA2G_RS29790, PA2G_RS14970, PA2G_RS07610, PA2G_RS26515, PA2G_RS25105, PA2G_RS23790, PA2G_RS24440, WP_003100033.1, WP_003114221.1, PA2G_RS30870

Subsystem: Pyruvate metabolism